Tryptophan metabolism in Bartonella quintana str. Toulouse
Subsystem of 283165.4 (emmamglass/PATHGENN), a genome-scale metabolic model of Bartonella quintana str. Toulouse. It holds 4 reactions and 4 genes.
The model file names no subsystems; reactions are grouped by the subsystem or pathway that their identifiers have in BiGG, VMH, KEGG or MetaCyc, so a group may be only a fragment of its pathway.
The model names genes by KEGG entries, such as lagg:B0E33_10030. These are probably homologs, not this organism's own genes.

1. Indole Acetamide Hydrolase, EC 3.5.1.4
   Indole-3-acetamide + H2O -> Indoleacetate + NH3  (cytosol)
   Genes: lagg:B0E33_10030 or vei:Veis_0353

2. Indole-3-acetaldehyde:NAD+ oxidoreductase, EC 1.2.1.3
   Indoleacetaldehyde + H2O + NAD <-> NADH + 2 H+ + Indoleacetate  (cytosol)
   Genes: bqu:BQ02840

3. 5-Hydroxyindoleacetaldehyde:NAD+ oxidoreductase, EC 1.2.1.3
   5-Hydroxyindoleacetaldehyde + H2O + NAD <-> 5-Hydroxyindoleacetate + NADH + 2 H+  (cytosol)
   Genes: bqu:BQ02840

4. 2-Oxoadipate Dehydrogenase Complex, EC 1.2.4.2, 1.8.1.4, 2.3.1.61
   2-Oxoadipate + NAD + CoA <-> Glutaryl-CoA + NADH + CO2  (cytosol)
   Genes: bqu:BQ13420

Genes: lagg:B0E33_10030, vei:Veis_0353, bqu:BQ02840, bqu:BQ13420